Path2Models BMID000000140625: Porphyrin and chlorophyll metabolism
Organism: Mycoplasma pneumoniae (strain ATCC 29342 / M129)
1 reaction and 2 genes.
The model assigns no subsystems; reactions are grouped by the KEGG pathway of their KEGG reaction, so a group may be only a fragment of its pathway. Arrows are two-way because the pipeline did not curate directions.

1. L-glutamate:tRNA(Glu) ligase (AMP-forming) (MNXR48752_i), EC 6.1.1.17, 6.1.1.24
   ATP + L-glutamate + tRNA(Glu) <-> diphosphate(3-) + AMP + L-glutamyl-tRNA(Glu)  (intracellular)
   Genes: MPN678 or MetaCyc_GJ6Z_724_MONOMER
   KEGG R05578